# Aminoacyl-tRNA biosynthesis - Bacillus anthracis Vollum
KEGG pathway banv00970
Organism: Bacillus anthracis Vollum (Prokaryotes > Bacteria > Bacilli > Bacillus)
Genes are placed on KEGG's reference pathway by orthology. The organism may not use every step.
Class: Genetic Information Processing > Translation

## Reactions
* L-Tyrosine => L-Tyrosyl-tRNA(Tyr). ATP + L-Tyrosine + tRNA(Tyr) <=> AMP + Diphosphate + L-Tyrosyl-tRNA(Tyr) (R02918, EC 6.1.1.1). Catalysed by tyrosyl-tRNA synthetase: tyrS (DJ46_3982), tyrS (DJ46_3574).
* L-Alanine => L-Alanyl-tRNA. ATP + L-Alanine + tRNA(Ala) <=> AMP + Diphosphate + L-Alanyl-tRNA (R03038, EC 6.1.1.7). Catalysed by alanyl-tRNA synthetase: DJ46_2398, alaS (DJ46_3293).
* L-Arginine => L-Arginyl-tRNA(Arg). ATP + L-Arginine + tRNA(Arg) <=> AMP + Diphosphate + L-Arginyl-tRNA(Arg) (R03646, EC 6.1.1.19). Catalysed by arginyl-tRNA synthetase: argS (DJ46_973), argS (DJ46_4259).
* L-Aspartate => L-Aspartyl-tRNA(Asn). ATP + L-Aspartate + tRNA(Asn) <=> AMP + Diphosphate + L-Aspartyl-tRNA(Asn) (R03647, EC 6.1.1.23). Catalysed by nondiscriminating aspartyl-tRNA synthetase: aspS (DJ46_983).
* L-Asparagine => L-Asparaginyl-tRNA(Asn). ATP + L-Asparagine + tRNA(Asn) <=> AMP + Diphosphate + L-Asparaginyl-tRNA(Asn) (R03648, EC 6.1.1.22). Catalysed by asparaginyl-tRNA synthetase: asnS (DJ46_3470).
* L-Asparaginyl-tRNA(Asn) => L-Aspartyl-tRNA(Asn). L-Asparaginyl-tRNA(Asn) + L-Glutamate + Orthophosphate + ADP <=> L-Aspartyl-tRNA(Asn) + L-Glutamine + ATP + H2O (R04212, EC 6.3.5.6). Catalysed by aspartyl-tRNA(Asn)/glutamyl-tRNA(Gln) amidotransferase subunit A: gatA (DJ46_4758); aspartyl-tRNA(Asn)/glutamyl-tRNA(Gln) amidotransferase subunit B: gatB (DJ46_4759); aspartyl-tRNA(Asn)/glutamyl-tRNA(Gln) amidotransferase subunit C: gatC (DJ46_4757).
* L-Cysteine => L-Cysteinyl-tRNA(Cys). ATP + L-Cysteine + tRNA(Cys) <=> AMP + Diphosphate + L-Cysteinyl-tRNA(Cys) (R03650, EC 6.1.1.16). Catalysed by cysteinyl-tRNA synthetase: cysS (DJ46_4486).
* L-Glutamate => L-Glutamyl-tRNA(Gln). ATP + L-Glutamate + tRNA(Gln) <=> AMP + Diphosphate + L-Glutamyl-tRNA(Gln) (R03651, EC 6.1.1.24). Catalysed by nondiscriminating glutamyl-tRNA synthetase: gltX (DJ46_4484).
* Glutaminyl-tRNA => L-Glutamyl-tRNA(Gln). Glutaminyl-tRNA + L-Glutamate + Orthophosphate + ADP <=> L-Glutamyl-tRNA(Gln) + L-Glutamine + ATP + H2O (R03905, EC 6.3.5.7). Catalysed by aspartyl-tRNA(Asn)/glutamyl-tRNA(Gln) amidotransferase subunit A: gatA; aspartyl-tRNA(Asn)/glutamyl-tRNA(Gln) amidotransferase subunit B: gatB; aspartyl-tRNA(Asn)/glutamyl-tRNA(Gln) amidotransferase subunit C: gatC.
* Glycine => Glycyl-tRNA(Gly). ATP + Glycine + tRNA(Gly) <=> AMP + Diphosphate + Glycyl-tRNA(Gly) (R03654, EC 6.1.1.14). Catalysed by glycyl-tRNA synthetase: glyS (DJ46_3828).
* L-Histidine => L-Histidyl-tRNA(His). ATP + L-Histidine + tRNA(His) <=> AMP + Diphosphate + L-Histidyl-tRNA(His) (R03655, EC 6.1.1.21). Catalysed by histidyl-tRNA synthetase: hisS (DJ46_3308), hisS (DJ46_2110).
* L-Isoleucine => L-Isoleucyl-tRNA(Ile). ATP + L-Isoleucine + tRNA(Ile) <=> AMP + Diphosphate + L-Isoleucyl-tRNA(Ile) (R03656, EC 6.1.1.5). Catalysed by isoleucyl-tRNA synthetase: ileS (DJ46_979), ileS (DJ46_2734).
* L-Leucine => L-Leucyl-tRNA. ATP + L-Leucine + tRNA(Leu) <=> AMP + Diphosphate + L-Leucyl-tRNA (R03657, EC 6.1.1.4). Catalysed by leucyl-tRNA synthetase: leuS (DJ46_3652).
* L-Lysine => L-Lysyl-tRNA. ATP + L-Lysine + tRNA(Lys) <=> AMP + Diphosphate + L-Lysyl-tRNA (R03658, EC 6.1.1.6). Catalysed by lysyl-tRNA synthetase, class II: lysS (DJ46_4471).
* L-Methionine => L-Methionyl-tRNA. ATP + L-Methionine + tRNA(Met) <=> AMP + Diphosphate + L-Methionyl-tRNA (R03659, EC 6.1.1.10). Catalysed by methionyl-tRNA synthetase: metG (DJ46_3949), metG (DJ46_4430).
* L-Methionyl-tRNA + 10-Formyltetrahydrofolate <=> Tetrahydrofolate + N-Formylmethionyl-tRNA (R03940, EC 2.1.2.9). Catalysed by methionyl-tRNA formyltransferase: fmt (DJ46_2705).
* L-Phenylalanine => L-Phenylalanyl-tRNA(Phe). ATP + L-Phenylalanine + tRNA(Phe) <=> AMP + Diphosphate + L-Phenylalanyl-tRNA(Phe) (R03660, EC 6.1.1.20). Catalysed by phenylalanyl-tRNA synthetase alpha chain: pheS (DJ46_3472); phenylalanyl-tRNA synthetase beta chain: pheT (DJ46_3471).
* L-Proline => L-Prolyl-tRNA(Pro). ATP + L-Proline + tRNA(Pro) <=> AMP + Diphosphate + L-Prolyl-tRNA(Pro) (R03661, EC 6.1.1.15). Catalysed by prolyl-tRNA synthetase: proS (DJ46_4835), proS (DJ46_2658).
* L-Serine => L-Seryl-tRNA(Ser). ATP + L-Serine + tRNA(Ser) <=> AMP + Diphosphate + L-Seryl-tRNA(Ser) (R03662, EC 6.1.1.11). Catalysed by seryl-tRNA synthetase: serS (DJ46_4404).
* L-Threonine => L-Threonyl-tRNA(Thr). ATP + L-Threonine + tRNA(Thr) <=> AMP + Diphosphate + L-Threonyl-tRNA(Thr) (R03663, EC 6.1.1.3). Catalysed by threonyl-tRNA synthetase: thrS (DJ46_3488), thrS (DJ46_1175).
* L-Tryptophan => L-Tryptophanyl-tRNA(Trp). ATP + L-Tryptophan + tRNA(Trp) <=> AMP + Diphosphate + L-Tryptophanyl-tRNA(Trp) (R03664, EC 6.1.1.2). Catalysed by tryptophanyl-tRNA synthetase: trpS (DJ46_26), trpS (DJ46_2139).
* L-Valine => L-Valyl-tRNA(Val). ATP + L-Valine + tRNA(Val) <=> AMP + Diphosphate + L-Valyl-tRNA(Val) (R03665, EC 6.1.1.9). Catalysed by valyl-tRNA synthetase: valS (DJ46_3364).
* L-Aspartate => L-Aspartyl-tRNA(Asp). tRNA(Asp) + L-Aspartate + ATP <=> L-Aspartyl-tRNA(Asp) + Diphosphate + AMP (R05577, EC 6.1.1.12, 6.1.1.23). Catalysed by aspartyl-tRNA synthetase: aspS (DJ46_3307); nondiscriminating aspartyl-tRNA synthetase: aspS.
* L-Glutamate => L-Glutamyl-tRNA(Glu). tRNA(Glu) + L-Glutamate + ATP <=> L-Glutamyl-tRNA(Glu) + Diphosphate + AMP (R05578, EC 6.1.1.24). Catalysed by nondiscriminating glutamyl-tRNA synthetase: gltX.
* L-Serine => L-Seryl-tRNA(Sec). ATP + L-Serine + tRNA(Sec) <=> AMP + Diphosphate + L-Seryl-tRNA(Sec) (R08218, EC 6.1.1.11). Catalysed by seryl-tRNA synthetase: serS.
* L-Seryl-tRNA(Sec) => L-Selenocysteinyl-tRNA(Sec). L-Seryl-tRNA(Sec) + Selenophosphoric acid <=> L-Selenocysteinyl-tRNA(Sec) + Orthophosphate (R08219, EC 2.9.1.1). Catalysed by L-seryl-tRNA(Ser) seleniumtransferase: DJ46_3757.

## Other genes on the map
* DJ46_3795: tRNA-Ala [K14218]
* DJ46_4676: tRNA-Ala [K14218]
* DJ46_5190: tRNA-Ala [K14218]
* DJ46_4560: tRNA-Ala [K14218]
* DJ46_4037: tRNA-Arg [K14219]
* DJ46_4671: tRNA-Arg [K14219]
* DJ46_3797: tRNA-Arg [K14219]
* DJ46_5188: tRNA-Arg [K14219]
* DJ46_3385: tRNA-Arg [K14219]
* DJ46_3784: tRNA-Asn [K14220]
* DJ46_5199: tRNA-Asn [K14220]
* DJ46_4663: tRNA-Asn [K14220]
* DJ46_4552: tRNA-Asn [K14220]
* DJ46_4981: tRNA-Asn [K14220]
* DJ46_3790: tRNA-Asp [K14221]
* DJ46_4681: tRNA-Asp [K14221]
* DJ46_4987: tRNA-Asp [K14221]
* DJ46_4364: tRNA-Asp [K14221]
* DJ46_4667: tRNA-Asp [K14221]
* DJ46_5194: tRNA-Asp [K14221]
* DJ46_4995: tRNA-Cys [K14222]
* DJ46_4557: tRNA-Gln [K14223]
* DJ46_4668: tRNA-Gln [K14223]
* DJ46_5183: tRNA-Gln [K14223]
* DJ46_4993: tRNA-Gln [K14223]
* DJ46_4665: tRNA-Glu [K14224]
* DJ46_4983: tRNA-Glu [K14224]
* DJ46_4554: tRNA-Glu [K14224]
* DJ46_4455: tRNA-Glu [K14224]
* DJ46_4365: tRNA-Glu [K14224]
* DJ46_5200: tRNA-Glu [K14224]
* DJ46_3782: tRNA-Glu [K14224]
* DJ46_3386: tRNA-Gly [K14225]
* DJ46_5002: tRNA-Gly [K14225]
* DJ46_4673: tRNA-Gly [K14225]
* DJ46_3786: tRNA-Gly [K14225]
* DJ46_3799: tRNA-Gly [K14225]
* DJ46_4994: tRNA-Gly [K14225]
* DJ46_5186: tRNA-Gly [K14225]
* DJ46_4559: tRNA-Gly [K14225]
* DJ46_3801: tRNA-His [K14226]
* DJ46_4992: tRNA-His [K14226]
* DJ46_3785: tRNA-Ile [K14227]
* DJ46_4675: tRNA-Ile [K14227]
* DJ46_5198: tRNA-Ile [K14227]
* DJ46_4670: tRNA-Leu [K14228]
* DJ46_4996: tRNA-Leu [K14228]
* DJ46_3800: tRNA-Leu [K14228]
* DJ46_5185: tRNA-Leu [K14228]
* DJ46_5187: tRNA-Leu [K14228]
* DJ46_3798: tRNA-Leu [K14228]
* DJ46_3787: tRNA-Lys [K14229]
* DJ46_4558: tRNA-Lys [K14229]
* DJ46_4366: tRNA-Lys [K14229]
* DJ46_5184: tRNA-Lys [K14229]
* DJ46_4669: tRNA-Lys [K14229]
* DJ46_4454: tRNA-Met [K14230]
* DJ46_3794: tRNA-Met [K14230]
* DJ46_4680: tRNA-Met [K14230]
* DJ46_5193: tRNA-Met [K14230]
* DJ46_4986: tRNA-Met [K14230]
* DJ46_3791: tRNA-Met [K14230]
* DJ46_3183: tRNA-Met [K14230]
* DJ46_3793: tRNA-Met [K14230]
* DJ46_4988: tRNA-Phe [K14231]
* DJ46_5195: tRNA-Phe [K14231]
* DJ46_3789: tRNA-Phe [K14231]
* DJ46_4363: tRNA-Phe [K14231]
* DJ46_4672: tRNA-Pro [K14232]
* DJ46_3796: tRNA-Pro [K14232]
* DJ46_5189: tRNA-Pro [K14232]
* DJ46_3783: tRNA-Ser [K14233]
* DJ46_4664: tRNA-Ser [K14233]
* DJ46_4982: tRNA-Ser [K14233]
* DJ46_5191: tRNA-Ser [K14233]
* DJ46_3792: tRNA-Ser [K14233]
* DJ46_4405: tRNA-Ser [K14233]
* DJ46_5192: tRNA-Ser [K14233]
* DJ46_3788: tRNA-Thr [K14234]
* DJ46_4989: tRNA-Thr [K14234]
* DJ46_5196: tRNA-Thr [K14234]
* DJ46_3802: tRNA-Thr [K14234]
* DJ46_4553: tRNA-Thr [K14234]
* DJ46_4991: tRNA-Trp [K14235]
* DJ46_5197: tRNA-Trp [K14235]
* DJ46_4556: tRNA-Tyr [K14236]
* DJ46_5182: tRNA-Tyr [K14236]
* DJ46_4990: tRNA-Tyr [K14236]
* DJ46_110: tRNA-Val [K14237]
* DJ46_3803: tRNA-Val [K14237]
* DJ46_4984: tRNA-Val [K14237]
* DJ46_4555: tRNA-Val [K14237]
* DJ46_4666: tRNA-Val [K14237]
* DJ46_5181: tRNA-Val [K14237]
